trans, trans-farnesyl diphosphate biosynthesis in Streptococcus sp. M143
Subsystem of Generated by homology with MetaCyc database (JunGeng/Microbiota-D3), a genome-scale metabolic model of Streptococcus sp. M143. It holds 3 reactions and 2 genes.

- isopentenyl diphosphate <-> dimethylallyl diphosphate in the system. isopentenyl-diphosphate Delta-isomerase;isopentenyl-diphosphate delta-isomerase;isopentenyl diphosphate isomerase;isopentenyl pyrophosphate isomerase;IPP isomerase (EC 5.3.3.2), encoded by WP_000210660.1.
- dimethylallyl diphosphate + isopentenyl diphosphate -> geranyl diphosphate + diphosphate in the system. geranyl pyrophosphate synthase;dimethylallyltransferase;geranylpyrophosphate synthase;geranyl diphosphate synthase;dimethylallyltranstransferase (EC 2.5.1.1), encoded by WP_000743841.1.
- isopentenyl diphosphate + geranyl diphosphate -> (2E,6E)-farnesyl diphosphate + diphosphate in the system. farnesyl diphosphate synthase;omega,E,E-farnesyl diphosphate synthase;farnesyl pyrophosphate synthase (EC 2.5.1.10), encoded by WP_000743841.1.

Genes: WP_000210660.1, WP_000743841.1